D-Glutamine and D-glutamate metabolism in Bifidobacterium gallinarum == saeculare  (metagenomic species pangenome msp_0878)
Subsystem of Gut microbiome atlas model msp_0878, a genome-scale metabolic model of Bifidobacterium gallinarum == saeculare  (metagenomic species pangenome msp_0878). It holds 3 reactions.
The model file names no subsystems; reactions are grouped by the subsystem or pathway that their identifiers have in BiGG, VMH, KEGG or MetaCyc, so a group may be only a fragment of its pathway.

- L-Glutamate <=> D-Glutamate in the cytosol. L-Glutamate racemase (EC 5.1.1.3), no gene assigned.
- ATP + D-Glutamate + UDP-N-acetylmuramoyl-L-alanine => ADP + Phosphate + H+ + UDP-N-acetylmuramoyl-L-alanyl-D-glutamate in the cytosol. UDP-N-acetylmuramoyl-L-alanine:D-glutamate ligase(ADP-forming) (EC 6.3.2.9), no gene assigned.
- ATP + L-Alanine + UDP-MurNAc => ADP + Phosphate + H+ + UDP-N-acetylmuramoyl-L-alanine in the cytosol. UDP-N-acetylmuramate:L-alanine ligase (ADP-forming) (EC 6.3.2.8), no gene assigned.